A KEGG organism pathway
Organism: Pediculus humanus corporis (human body louse) (Eukaryotes > Animals > Insects > other Insecta) (part 9 of 9)
Projected from a reference pathway through KEGG orthologs, so not all of it need apply to this organism.

Further reactions:
  Protein lysine <=> Protein N6-methyl-L-lysine. Protein lysine + S-Adenosyl-L-methionine <=> Protein N6-methyl-L-lysine + S-Adenosyl-L-homocysteine (R03875, EC 2.1.1.354, 2.1.1.355, 2.1.1.356, 2.1.1.357, 2.1.1.359, 2.1.1.360, 2.1.1.361, 2.1.1.367, 2.1.1.60). Catalysed by [histone H3]-lysine9 N-methyltransferase (ecotropic virus integration site 1 protein): Phum_PHUM496070; [histone H3]-lysine4 N-trimethyltransferase ASH1L: Phum_PHUM244720; [histone H3]-lysine4 N-trimethyltransferase MLL1: Phum_PHUM079870; [histone H3]-lysine4 N-trimethyltransferase MLL3: Phum_PHUM411800; [histone H3]-lysine4 N-trimethyltransferase MLL5: Phum_PHUM494030; [histone H3]-lysine9 N-trimethyltransferase SUV39H: Phum_PHUM423590; [histone H3]-lysine9 N-trimethyltransferase EHMT: Phum_PHUM447810; [histone H3]-lysine36 N-trimethyltransferase: Phum_PHUM463920; [histone H3]-lysine36 N-dimethyltransferase NSD2: Phum_PHUM433670; [histone H3]-lysine4/36 N-trimethyltransferase SMYD: Phum_PHUM489090; [histone H3]-lysine79 N-trimethyltransferase: Phum_PHUM478060; [histone H4]-lysine20 N-methyltransferase SETD8: Phum_PHUM315980; [histone H3]-lysine27 N-trimethyltransferase EZH2: Phum_PHUM294210; [histone H3]-lysine36 N-dimethyltransferase SETMAR: Phum_PHUM017920, Phum_PHUM451270; calmodulin-lysine N-methyltransferase: Phum_PHUM350990.
  Protein N6-methyl-L-lysine <=> Protein N6,N6-dimethyl-L-lysine. S-Adenosyl-L-methionine + Protein N6-methyl-L-lysine <=> S-Adenosyl-L-homocysteine + Protein N6,N6-dimethyl-L-lysine (R04866, EC 2.1.1.354, 2.1.1.355, 2.1.1.356, 2.1.1.357, 2.1.1.359, 2.1.1.360, 2.1.1.362, 2.1.1.60). Catalysed by [histone H3]-lysine4 N-trimethyltransferase ASH1L: Phum_PHUM244720; [histone H3]-lysine4 N-trimethyltransferase MLL1: Phum_PHUM079870; [histone H3]-lysine4 N-trimethyltransferase MLL3: Phum_PHUM411800; [histone H3]-lysine4 N-trimethyltransferase MLL5: Phum_PHUM494030; [histone H3]-lysine9 N-trimethyltransferase SUV39H: Phum_PHUM423590; [histone H3]-lysine9 N-trimethyltransferase EHMT: Phum_PHUM447810; [histone H3]-lysine36 N-trimethyltransferase: Phum_PHUM463920; [histone H3]-lysine36 N-dimethyltransferase NSD2: Phum_PHUM433670; [histone H3]-lysine4/36 N-trimethyltransferase SMYD: Phum_PHUM489090; [histone H3]-lysine79 N-trimethyltransferase: Phum_PHUM478060; [histone H4]-N-methyl-L-lysine20 N-methyltransferase: Phum_PHUM503290; [histone H3]-lysine27 N-trimethyltransferase EZH2: Phum_PHUM294210; [histone H3]-lysine36 N-dimethyltransferase SETMAR: Phum_PHUM017920, Phum_PHUM451270; calmodulin-lysine N-methyltransferase: Phum_PHUM350990.
  Protein N6,N6-dimethyl-L-lysine <=> Protein N6,N6,N6-trimethyl-L-lysine. S-Adenosyl-L-methionine + Protein N6,N6-dimethyl-L-lysine <=> S-Adenosyl-L-homocysteine + Protein N6,N6,N6-trimethyl-L-lysine (R04867, EC 2.1.1.354, 2.1.1.355, 2.1.1.356, 2.1.1.359, 2.1.1.360, 2.1.1.366, 2.1.1.60). Catalysed by [histone H3]-lysine4 N-trimethyltransferase ASH1L: Phum_PHUM244720; [histone H3]-lysine4 N-trimethyltransferase MLL1: Phum_PHUM079870; [histone H3]-lysine4 N-trimethyltransferase MLL3: Phum_PHUM411800; [histone H3]-lysine4 N-trimethyltransferase MLL5: Phum_PHUM494030; [histone H3]-lysine9 N-trimethyltransferase SUV39H: Phum_PHUM423590; [histone H3]-lysine9 N-trimethyltransferase EHMT: Phum_PHUM447810; [histone H3]-N6,N6-dimethyl-lysine9 N-methyltransferase: Phum_PHUM415050; [histone H3]-lysine36 N-trimethyltransferase: Phum_PHUM463920; [histone H3]-lysine36 N-dimethyltransferase NSD2: Phum_PHUM433670; [histone H3]-lysine4/36 N-trimethyltransferase SMYD: Phum_PHUM489090; [histone H3]-lysine79 N-trimethyltransferase: Phum_PHUM478060; [histone H3]-lysine27 N-trimethyltransferase EZH2: Phum_PHUM294210; calmodulin-lysine N-methyltransferase: Phum_PHUM350990.
  Glutaminyl-tRNA <=> L-Glutamyl-tRNA(Gln). Glutaminyl-tRNA + L-Glutamate + Orthophosphate + ADP <=> L-Glutamyl-tRNA(Gln) + L-Glutamine + ATP + H2O (R03905, EC 6.3.5.7). Catalysed by aspartyl-tRNA(Asn)/glutamyl-tRNA(Gln) amidotransferase subunit A: Phum_PHUM422010; aspartyl-tRNA(Asn)/glutamyl-tRNA(Gln) amidotransferase subunit B: Phum_PHUM581740; aspartyl-tRNA(Asn)/glutamyl-tRNA(Gln) amidotransferase subunit C: Phum_PHUM344100.
  3-Hydroxyisovaleryl-CoA <=> 3-Methylcrotonyl-CoA. 3-Hydroxyisovaleryl-CoA <=> 3-Methylcrotonyl-CoA + H2O (R04137, EC 4.2.1.17). Catalysed by enoyl-CoA hydratase: Phum_PHUM328140; enoyl-CoA hydratase / long-chain 3-hydroxyacyl-CoA dehydrogenase: Phum_PHUM238600.
  2-Acyl-1-alkyl-sn-glycero-3-phosphate <=> 1-Alkyl-2-acylglycerol. 2-Acyl-1-alkyl-sn-glycero-3-phosphate + H2O <=> 1-Alkyl-2-acylglycerol + Orthophosphate (R04162, EC 3.1.3.4). Catalysed by phospholipid phosphatase: Phum_PHUM389600, Phum_PHUM593970.
  Globoside <=> alpha-D-Galactosyl-(1->4)-beta-D-galactosyl-(1->4)-beta-D-glucosyl-(1<->1)-ceramide. alpha-D-Galactosyl-(1->4)-beta-D-galactosyl-(1->4)-beta-D-glucosyl-(1<->1)-ceramide + N-Acetyl-D-galactosamine <=> Globoside + H2O (R04184, EC 3.2.1.52). Catalysed by hexosaminidase: Phum_PHUM157790, Phum_PHUM182340, Phum_PHUM387890.
  (2S,3S)-3-Hydroxy-2-methylbutanoyl-CoA <=> 2-Methylacetoacetyl-CoA. (2S,3S)-3-Hydroxy-2-methylbutanoyl-CoA + NAD+ <=> 2-Methylacetoacetyl-CoA + NADH + H+ (R04203, EC 1.1.1.178, 1.1.1.35). Catalysed by 3-hydroxyacyl-CoA dehydrogenase: Phum_PHUM268940; 3-hydroxyacyl-CoA dehydrogenase / 3-hydroxy-2-methylbutyryl-CoA dehydrogenase: Phum_PHUM489260.
  (2S,3S)-3-Hydroxy-2-methylbutanoyl-CoA <=> 2-Methylbut-2-enoyl-CoA. (2S,3S)-3-Hydroxy-2-methylbutanoyl-CoA <=> 2-Methylbut-2-enoyl-CoA + H2O (R04204, EC 4.2.1.17). Catalysed by enoyl-CoA hydratase: Phum_PHUM328140; enoyl-CoA hydratase / long-chain 3-hydroxyacyl-CoA dehydrogenase: Phum_PHUM238600.
  2-Methylbut-2-enoyl-CoA <=> (S)-2-Methylbutanoyl-CoA. (S)-2-Methylbutanoyl-CoA + Acceptor <=> 2-Methylbut-2-enoyl-CoA + Reduced acceptor (R03172, EC 1.3.8.1, 1.3.8.5, 1.3.8.7). Catalysed by butyryl-CoA dehydrogenase: Phum_PHUM510580; acyl-CoA dehydrogenase: Phum_PHUM475870; short-chain 2-methylacyl-CoA dehydrogenase: Phum_PHUM226870, Phum_PHUM226980.
  2-Aminoethylphosphonate <=> CMP-2-aminoethylphosphonate. CTP + 2-Aminoethylphosphonate <=> Diphosphate + CMP-2-aminoethylphosphonate (R04247, EC 2.7.7.14). Catalysed by ethanolamine-phosphate cytidylyltransferase: Phum_PHUM044540.
  CMP-2-aminoethylphosphonate <=> Diacylglyceryl-2-aminoethylphosphonate. CMP-2-aminoethylphosphonate + 1,2-Diacyl-sn-glycerol <=> CMP + Diacylglyceryl-2-aminoethylphosphonate (R04920, EC 2.7.8.1). Catalysed by ethanolaminephosphotransferase: Phum_PHUM456100; choline/ethanolamine phosphotransferase: Phum_PHUM503300.
  O-1-Alk-1-enyl-2-acyl-sn-glycero-3-phosphoethanolamine <=> 1-Alkenyl-2-acylglycerol. O-1-Alk-1-enyl-2-acyl-sn-glycero-3-phosphoethanolamine + CMP <=> 1-Alkenyl-2-acylglycerol + CDP-ethanolamine (R07384, EC 2.7.8.1). Catalysed by ethanolaminephosphotransferase: Phum_PHUM456100; choline/ethanolamine phosphotransferase: Phum_PHUM503300.
  O-1-Alk-1-enyl-2-acyl-sn-glycero-3-phosphoethanolamine <=> 2-Acyl-1-(1-alkenyl)-sn-glycero-3-phosphate. O-1-Alk-1-enyl-2-acyl-sn-glycero-3-phosphoethanolamine + H2O <=> 2-Acyl-1-(1-alkenyl)-sn-glycero-3-phosphate + Ethanolamine (R07385, EC 3.1.4.4). Catalysed by phospholipase D1/2: Phum_PHUM612110; phospholipase D3/4: Phum_PHUM283480.
  Phosphatidylinositol-3,4,5-trisphosphate <=> 1-Phosphatidyl-D-myo-inositol 4,5-bisphosphate. Phosphatidylinositol-3,4,5-trisphosphate + H2O <=> 1-Phosphatidyl-D-myo-inositol 4,5-bisphosphate + Orthophosphate (R04513, EC 3.1.3.67). Catalysed by phosphatidylinositol-3,4,5-trisphosphate 3-phosphatase and dual-specificity protein phosphatase PTEN: Phum_PHUM471760.
  Phosphatidylinositol-3,4,5-trisphosphate <=> 1-Phosphatidyl-D-myo-inositol 4,5-bisphosphate. ATP + 1-Phosphatidyl-D-myo-inositol 4,5-bisphosphate <=> ADP + Phosphatidylinositol-3,4,5-trisphosphate (R04545, EC 2.7.1.153). Catalysed by phosphatidylinositol-4,5-bisphosphate 3-kinase catalytic subunit alpha/beta/delta: Phum_PHUM169940.
  D-Galactosyl-N-acetyl-D-galactosaminyl-(N-acetylneuraminyl)-D-galactosyl-D-glucosylceramide <=> N-Acetyl-D-galactosaminyl-(N-acetylneuraminyl)-D-galactosyl-D-glucosylceramide. D-Galactosyl-N-acetyl-D-galactosaminyl-(N-acetylneuraminyl)-D-galactosyl-D-glucosylceramide + H2O <=> N-Acetyl-D-galactosaminyl-(N-acetylneuraminyl)-D-galactosyl-D-glucosylceramide + D-Galactose (R04633, EC 3.2.1.23). Catalysed by beta-galactosidase: Phum_PHUM050920.
  N-Acetyl-D-galactosaminyl-(N-acetylneuraminyl)-D-galactosyl-D-glucosylceramide <=> GM3. N-Acetyl-D-galactosaminyl-(N-acetylneuraminyl)-D-galactosyl-D-glucosylceramide + H2O <=> GM3 + N-Acetyl-D-galactosamine (R04586, EC 3.2.1.52). Catalysed by hexosaminidase: Phum_PHUM157790, Phum_PHUM182340, Phum_PHUM387890.
  5-Hydroxyindoleacetaldehyde <=> 5-Hydroxyindoleacetate. 5-Hydroxyindoleacetaldehyde + NAD+ + H2O <=> 5-Hydroxyindoleacetate + H+ + NADH (R04903, EC 1.2.1.3). Catalysed by aldehyde dehydrogenase (NAD+): Phum_PHUM222120, Phum_PHUM307790; aldehyde dehydrogenase family 7 member A1: Phum_PHUM233600.
  5-Hydroxykynurenamine <=> 5-Hydroxykynurenine. 5-Hydroxykynurenamine + CO2 <=> 5-Hydroxykynurenine (R04909, EC 4.1.1.28). Catalysed by aromatic-L-amino-acid/L-tryptophan decarboxylase: Phum_PHUM248840.
  Se-Methyl-L-selenocysteine <=> Methaneselenol. Se-Methyl-L-selenocysteine + H2O <=> Pyruvate + Ammonia + Methaneselenol (R09366, EC 4.4.1.1, 4.4.1.13). Catalysed by kynurenine---oxoglutarate transaminase / cysteine-S-conjugate beta-lyase / glutamine---phenylpyruvate transaminase: Phum_PHUM210690; cystathionine gamma-lyase: Phum_PHUM257250.
  L-Selenocystathionine <=> Selenohomocysteine. L-Selenocystathionine + H2O <=> Selenohomocysteine + Ammonia + Pyruvate (R04941, EC 4.4.1.13). Catalysed by kynurenine---oxoglutarate transaminase / cysteine-S-conjugate beta-lyase / glutamine---phenylpyruvate transaminase: Phum_PHUM210690.
  L-Selenomethionine <=> Methaneselenol. L-Selenomethionine + H2O <=> Methaneselenol + Ammonia + 2-Oxobutanoate (R04770, EC 4.4.1.1). Catalysed by cystathionine gamma-lyase: Phum_PHUM257250.
  L-Selenomethionine <=> Selenomethionyl-tRNA(Met). ATP + L-Selenomethionine + tRNA(Met) <=> AMP + Diphosphate + Selenomethionyl-tRNA(Met) (R04773, EC 6.1.1.10). Catalysed by methionyl-tRNA synthetase: Phum_PHUM118730, Phum_PHUM433640.
  D-Urobilinogen <=> Bilirubin beta-diglucuronide. Bilirubin beta-diglucuronide + 2 H2O + 3 Reduced acceptor <=> D-Urobilinogen + 2 D-Glucuronate + 3 Acceptor (R04979, EC 3.2.1.31). Catalysed by beta-glucuronidase: Phum_PHUM438970.
  GA1 <=> GA2. GA1 + H2O <=> GA2 + D-Galactose (R05112, EC 3.2.1.23). Catalysed by beta-galactosidase: Phum_PHUM050920.
  GA2 <=> Lactosylceramide. GA2 + H2O <=> Lactosylceramide + N-Acetyl-D-galactosamine (R03492, EC 3.2.1.52). Catalysed by hexosaminidase: Phum_PHUM157790, Phum_PHUM182340, Phum_PHUM387890.
  trans-3-Chloroacrylic acid <=> trans-3-Chloroallyl aldehyde. trans-3-Chloroallyl aldehyde + H2O <=> trans-3-Chloroacrylic acid + 2 H+ (R05237, EC 1.2.1.3). Catalysed by aldehyde dehydrogenase (NAD+): Phum_PHUM222120, Phum_PHUM307790.
  trans-3-Chloroallyl aldehyde <=> trans-3-Chloro-2-propene-1-ol. trans-3-Chloro-2-propene-1-ol + NAD+ <=> trans-3-Chloroallyl aldehyde + NADH + H+ (R05233, EC 1.1.1.1). Catalysed by S-(hydroxymethyl)glutathione dehydrogenase / alcohol dehydrogenase: Phum_PHUM451780.
  cis-3-Chloroacrylic acid <=> cis-3-Chloroallyl aldehyde. cis-3-Chloroallyl aldehyde + H2O <=> cis-3-Chloroacrylic acid + 2 H+ (R05238, EC 1.2.1.3). Catalysed by aldehyde dehydrogenase (NAD+): Phum_PHUM222120, Phum_PHUM307790.
  cis-3-Chloroallyl aldehyde <=> cis-3-Chloro-2-propene-1-ol. cis-3-Chloro-2-propene-1-ol + NAD+ <=> cis-3-Chloroallyl aldehyde + NADH + H+ (R05234, EC 1.1.1.1). Catalysed by S-(hydroxymethyl)glutathione dehydrogenase / alcohol dehydrogenase: Phum_PHUM451780.
  Chloroacetic acid <=> Chloroacetaldehyde. Chloroacetaldehyde + NAD+ + H2O <=> Chloroacetic acid + NADH + H+ (R05286, EC 1.2.1.3). Catalysed by aldehyde dehydrogenase (NAD+): Phum_PHUM222120, Phum_PHUM307790.
  Reduced riboflavin <=> Riboflavin. Reduced riboflavin + NADP+ <=> Riboflavin + NADPH + H+ (R05707, EC 1.5.1.30). Catalysed by biliverdin reductase / flavin reductase: Phum_PHUM514080.
  1-Phosphatidyl-1D-myo-inositol 3,5-bisphosphate <=> 1-Phosphatidyl-1D-myo-inositol 3-phosphate. ATP + 1-Phosphatidyl-1D-myo-inositol 3-phosphate <=> ADP + 1-Phosphatidyl-1D-myo-inositol 3,5-bisphosphate (R05802, EC 2.7.1.150). Catalysed by 1-phosphatidylinositol-3-phosphate 5-kinase: Phum_PHUM192500.
  Forssman antigen <=> Globoside. H2O + Forssman antigen <=> N-Acetyl-D-galactosamine + Globoside (R05966, EC 3.2.1.49). Catalysed by alpha-N-acetylgalactosaminidase: Phum_PHUM061380, Phum_PHUM476700, Phum_PHUM476710.
  Globo-H <=> Galactosylgloboside. GDP-L-fucose + Galactosylgloboside <=> GDP + Globo-H (R05968, EC 2.4.1.69). Catalysed by galactoside 2-L-fucosyltransferase 1/2: Phum_PHUM354220.
  L-Allothreonine <=> Glycine. L-Allothreonine <=> Glycine + Acetaldehyde (R06171, EC 4.1.2.48). Catalysed by threonine aldolase: Phum_PHUM423170.
  Gal-TypeIIA glycolipid <=> Type IIIH glycolipid. GDP-L-fucose + Gal-TypeIIA glycolipid <=> GDP + Type IIIH glycolipid (R06031, EC 2.4.1.69). Catalysed by galactoside 2-L-fucosyltransferase 1/2: Phum_PHUM354220.
  1-(1-Alkenyl)-sn-glycero-3-phosphoethanolamine <=> O-1-Alk-1-enyl-2-acyl-sn-glycero-3-phosphoethanolamine. O-1-Alk-1-enyl-2-acyl-sn-glycero-3-phosphoethanolamine + H2O <=> 1-(1-Alkenyl)-sn-glycero-3-phosphoethanolamine + Carboxylate (R07379, EC 3.1.1.4). Catalysed by secretory phospholipase A2: Phum_PHUM138380, Phum_PHUM448360, Phum_PHUM494830; phospholipase B1, membrane-associated: Phum_PHUM596330; calcium-independent phospholipase A2: Phum_PHUM565780.
  1-(1-Alkenyl)-sn-glycero-3-phosphoethanolamine <=> 1-(1-Alkenyl)-sn-glycero-3-phosphate. 1-(1-Alkenyl)-sn-glycero-3-phosphoethanolamine + H2O <=> 1-(1-Alkenyl)-sn-glycero-3-phosphate + Ethanolamine (R07388, EC 3.1.4.39). Catalysed by lysophospholipase D: Phum_PHUM437800.
  9-cis-Retinol <=> 9-cis-Retinal. 9-cis-Retinol + NADP+ <=> 9-cis-Retinal + NADPH + H+ (R08383, EC 1.1.1.-). Catalysed by dehydrogenase/reductase SDR family member 4: Phum_PHUM009820; retinol dehydrogenase 12: Phum_PHUM112910, Phum_PHUM490670.
  N-Acetyl-D-galactosamine <=> N-Acetyl-alpha-D-galactosamine 1-phosphate. N-Acetyl-D-galactosamine + ATP <=> N-Acetyl-alpha-D-galactosamine 1-phosphate + ADP (R08967, EC 2.7.1.157). Catalysed by N-acetylgalactosamine kinase: Phum_PHUM424860.
  FADH2 <=> FAD. FAD + NADPH + H+ <=> FADH2 + NADP+ (R09520, EC 1.5.1.30). Catalysed by biliverdin reductase / flavin reductase: Phum_PHUM514080.
  Phosphatidylinositol-3,4,5-trisphosphate <=> 1-Phosphatidyl-1D-myo-inositol 3,4-bisphosphate. Phosphatidylinositol-3,4,5-trisphosphate + H2O <=> 1-Phosphatidyl-1D-myo-inositol 3,4-bisphosphate + Orthophosphate (R09827, EC 3.1.3.36). Catalysed by inositol polyphosphate 5-phosphatase INPP5B/F: Phum_PHUM221150; inositol polyphosphate 5-phosphatase INPP5E: Phum_PHUM327410; synaptojanin: Phum_PHUM456230.
  Leukotriene C4 <=> Leukotriene D4. Leukotriene C4 + H2O <=> Leukotriene D4 + L-Glutamate (R09875, EC 3.4.19.14). Catalysed by gamma-glutamyltranspeptidase / glutathione hydrolase / leukotriene-C4 hydrolase: Phum_PHUM274840.
  2,3-Epoxymenaquinone <=> Menaquinol. 2,3-Epoxymenaquinone + Gla protein + H2O <=> Menaquinol + Gla protein precursor + CO2 + Oxygen (R09991, EC 4.1.1.90). Catalysed by vitamin K-dependent gamma-carboxylase: Phum_PHUM216730.
  2,3-Epoxymenaquinone <=> Menaquinone. 2,3-Epoxymenaquinone + Dithiothreitol <=> Menaquinone + Oxidized dithiothreitol + H2O (R09992, EC 1.17.4.4). Catalysed by vitamin-K-epoxide reductase (warfarin-sensitive): Phum_PHUM098450.
  Very-long-chain (3R)-3-hydroxyacyl-CoA <=> Very-long-chain 3-oxoacyl-CoA. Very-long-chain (3R)-3-hydroxyacyl-CoA + NADP+ <=> Very-long-chain 3-oxoacyl-CoA + NADPH + H+ (R10826, EC 1.1.1.330). Catalysed by 17beta-estradiol 17-dehydrogenase / very-long-chain 3-oxoacyl-CoA reductase: Phum_PHUM004100, Phum_PHUM286730, Phum_PHUM527040.
  Very-long-chain (3R)-3-hydroxyacyl-CoA <=> Very-long-chain trans-2,3-dehydroacyl-CoA. Very-long-chain (3R)-3-hydroxyacyl-CoA <=> Very-long-chain trans-2,3-dehydroacyl-CoA + H2O (R10827, EC 4.2.1.134). Catalysed by very-long-chain (3R)-3-hydroxyacyl-CoA dehydratase: Phum_PHUM075720, Phum_PHUM307650.
  1-Phosphatidyl-1D-myo-inositol 3,5-bisphosphate <=> 1-Phosphatidyl-1D-myo-inositol 5-phosphate. 1-Phosphatidyl-1D-myo-inositol 3,5-bisphosphate + H2O <=> 1-Phosphatidyl-1D-myo-inositol 5-phosphate + Orthophosphate (R10928, EC 3.1.3.95). Catalysed by myotubularin-related protein 1/2: Phum_PHUM213020; myotubularin-related protein 3/4: Phum_PHUM607650; myotubularin-related protein 6/7/8: Phum_PHUM060700.
  1-Phosphatidyl-1D-myo-inositol 5-phosphate <=> 1-Phosphatidyl-D-myo-inositol 4,5-bisphosphate. ATP + 1-Phosphatidyl-1D-myo-inositol 5-phosphate <=> ADP + 1-Phosphatidyl-D-myo-inositol 4,5-bisphosphate (R05803, EC 2.7.1.149). Catalysed by 1-phosphatidylinositol-5-phosphate 4-kinase: Phum_PHUM576800.
  (S)-2-Aminobutanoate <=> 2-Oxobutanoate. (S)-2-Aminobutanoate + 2-Oxoglutarate <=> 2-Oxobutanoate + L-Glutamate (R10991, EC 2.6.1.42). Catalysed by branched-chain amino acid aminotransferase: Phum_PHUM008320.
  (S)-2-Aminobutanoate <=> 2-Oxobutanoate. L-Alanine + 2-Oxobutanoate <=> Pyruvate + (S)-2-Aminobutanoate (R10992, EC 2.6.1.44). Catalysed by alanine-glyoxylate transaminase / (R)-3-amino-2-methylpropionate-pyruvate transaminase: Phum_PHUM292860.
  (S)-2-Aminobutanoate <=> gamma-L-Glutamyl-L-2-aminobutyrate. ATP + L-Glutamate + (S)-2-Aminobutanoate <=> ADP + Orthophosphate + gamma-L-Glutamyl-L-2-aminobutyrate (R10993, EC 6.3.2.2). Catalysed by glutamate---cysteine ligase catalytic subunit: Phum_PHUM168410; glutamate---cysteine ligase regulatory subunit: Phum_PHUM596240.
  gamma-L-Glutamyl-L-2-aminobutyrate <=> Ophthalmate. ATP + gamma-L-Glutamyl-L-2-aminobutyrate + Glycine <=> ADP + Orthophosphate + Ophthalmate (R10994, EC 6.3.2.3). Catalysed by glutathione synthase: Phum_PHUM191330.
  1-Phosphatidyl-1D-myo-inositol 3,5-bisphosphate <=> 1-Phosphatidyl-1D-myo-inositol 3-phosphate. 1-Phosphatidyl-1D-myo-inositol 3,5-bisphosphate + H2O <=> 1-Phosphatidyl-1D-myo-inositol 3-phosphate + Orthophosphate (R12124, EC 3.1.3.-). Catalysed by phosphatidylinositol 3,5-bisphosphate 5-phosphatase: Phum_PHUM504360.
  Polyprenol <=> Dolichol. Dolichol + NADP+ <=> Polyprenol + NADPH + H+ (R12299, EC 1.3.1.94). Catalysed by 3-oxo-5-alpha-steroid 4-dehydrogenase 3 / polyprenol reductase: Phum_PHUM087110.
  Dolichol <=> Dolichyl phosphate. CTP + Dolichol <=> CDP + Dolichyl phosphate (R01018, EC 2.7.1.108). Catalysed by dolichol kinase: Phum_PHUM244120.
  Dolichal <=> ditrans,polycis-Polyprenal. Dolichal + NADP+ <=> ditrans,polycis-Polyprenal + NADPH + H+ (R13444, EC 1.3.1.94). Catalysed by 3-oxo-5-alpha-steroid 4-dehydrogenase 3 / polyprenol reductase: Phum_PHUM087110.
  C22972 <=> C22966 + Hexadecanoic acid. C22972 + H2O <=> C22966 + Hexadecanoic acid (R12687, EC 3.-.-.-). Catalysed by GPI inositol-deacylase: Phum_PHUM208990.
  C22966 <=> C22967. C22966 + H2O <=> C22967 + Unsaturated fatty acid (R13395, EC 3.1.1.-). Catalysed by post-GPI attachment to proteins factor 3: Phum_PHUM467000.
  Acyl-[acyl-carrier protein] + Malonyl-[acyl-carrier protein] <=> 3-Oxoacyl-[acyl-carrier protein] + CO2 + Acyl-carrier protein (R02768, EC 2.3.1.179). Catalysed by 3-oxoacyl-[acyl-carrier-protein] synthase II: Phum_PHUM291700.

Other genes on the map:
  Phum_PHUM464800: ubiquinol-cytochrome c reductase iron-sulfur subunit, putative [K00411; EC 7.1.1.8]
  Phum_PHUM281660: cytochrome c1, heme protein, putative [K00413]
  Phum_PHUM140150: ubiquinol-cytochrome-c reductase complex core protein 2, putative [K00415]
  Phum_PHUM240630: ubiquinol-cytochrome c reductase complex 11 kDa protein, putative [K00416]
  Phum_PHUM616060: ubiquinol-cytochrome c reductase complex 14 kDa protein, putative [K00417]
  Phum_PHUM392790: ubiquinol-cytochrome c reductase complex 7.2 kDa protein, putative [K00419]
  Phum_PHUM128200: fatty acid desaturase, putative [K00507; EC 1.14.19.1]
  Phum_PHUM128310: fatty acid desaturase, putative [K00507; EC 1.14.19.1]
  Phum_PHUM128320: fatty acid desaturase, putative [K00507; EC 1.14.19.1]
  Phum_PHUM128330: fatty acid desaturase, putative [K00507; EC 1.14.19.1]
  Phum_PHUM128340: fatty acid desaturase, putative [K00507; EC 1.14.19.1]
  Phum_PHUM472630: fatty acid desaturase, putative [K00507; EC 1.14.19.1]
  Phum_PHUM045460: D-glucuronyl C5 epimerase, putative [K01793; EC 5.1.3.17]
  Phum_PHUM412530: ATP synthase lipid-binding protein, putative [K02128]
  Phum_PHUM419700: ATP synthase e chain, putative [K02129]
  Phum_PHUM082940: ATP synthase f chain [K02130]
  Phum_PHUM420030: ATP synthase coupling factor 6, putative [K02131]
  Phum_PHUM289650: ATP synthase subunit alpha, putative [K02132]
  Phum_PHUM576810: ATP synthase subunit beta, putative [K02133; EC 7.1.2.2]
  Phum_PHUM495700: ATP synthase delta chain, putative [K02134]
  Phum_PHUM582490: ATP synthase epsilon chain, putative [K02135]
  Phum_PHUM167300: ATP synthase gamma chain isoform 2, putative [K02136]
  Phum_PHUM167420: ATP synthase gamma chain isoform 1, putative [K02136]
  Phum_PHUM490640: ATP synthase Oligomycin sensitivity conferral subunit, putative [K02137]
  Phum_PHUM521060: ATP synthase D chain, putative [K02138]
  Phum_PHUM401980: ATP synthase subunit G, putative [K02140]
  Phum_PHUM375970: vacuolar ATP synthase subunit H, putative [K02144]
  Phum_PHUM288180: vacuolar ATP synthase catalytic subunit A, osteoclast isoform, putative [K02145; EC 7.1.2.2]
  Phum_PHUM410380: vacuolar ATP synthase subunit D, putative [K02146]
  Phum_PHUM253140: vacuolar ATP synthase subunit B, putative [K02147]
  Phum_PHUM039540: vacuolar ATP synthase subunit C, putative [K02148]
  Phum_PHUM603950: vacuolar ATP synthase subunit D, putative [K02149]
  Phum_PHUM598510: vacuolar ATP synthase subunit E, putative [K02150]
  Phum_PHUM390990: vacuolar ATP synthase subunit F, putative [K02151]
  Phum_PHUM414460: vacuolar ATP synthase subunit G, putative [K02152]
  Phum_PHUM238330: vacuolar ATP synthase subunit H, putative [K02153]
  Phum_PHUM018110: vacuolar proton translocating ATPase 116 kDa subunit A isoform, putative [K02154]
  Phum_PHUM522670: vacuolar proton translocating ATPase 116 kDa subunit A isoform, putative [K02154]
  Phum_PHUM572850: vacuolar proton translocating ATPase 116 kDa subunit A isoform, putative [K02154]
  Phum_PHUM061100: vacuolar ATP synthase 16 kDa proteolipid subunit, putative [K02155]
  Phum_PHUM293010: cytochrome c oxidase assembly protein COX11, putative [K02258]
  Phum_PHUM496560: cytochrome C oxidase copper chaperone, putative [K02260]
  Phum_PHUM227990: cytochrome c oxidase subunit 4 isoform 1, putative [K02263]
  Phum_PHUM248180: cytochrome c oxidase subunit 4 isoform 2, putative [K02263]
  Phum_PHUM477570: cytochrome c oxidase polypeptide Va, putative [K02264]
  Phum_PHUM432750: cytochrome c oxidase polypeptide Vb isoform 1, putative [K02265]
  Phum_PHUM590020: cytochrome c oxidase polypeptide Vb isoform 2, putative [K02265]
  Phum_PHUM274850: cytochrome c oxidase polypeptide Via isoform 1, putative [K02266]
  Phum_PHUM386880: cytochrome C oxidase, putative [K02266]
  Phum_PHUM055030: cytochrome c oxidase subunit VIb isoform 2, putative [K02267]
  Phum_PHUM294200: cytochrome c oxidase subunit VIb isoform 1, putative [K02267]
  Phum_PHUM333950: cytochrome c oxidase subunit VIIa [K02270]
  Phum_PHUM432570: glucosamine-6-phosphate isomerase, putative [K02564; EC 3.5.99.6]
  Phum_PHUM458660: heparan sulfate N-deacetylase/N-sulfotransferase, putative [K02577; EC 3.5.1.-, 2.8.2.8]
  Phum_PHUM467420: Acetyl-coenzyme A transporter, putative [K03372; EC 2.3.1.-]
  Phum_PHUM004600: vacuolar ATP synthase 21 kDa proteolipid subunit, putative [K03661]
  Phum_PHUM457150: vacuolar ATP synthase subunit S1, putative [K03662]
  Phum_PHUM387800: NADH-ubiquinone oxidoreductase 18 kDa subunit, putative [K03937]
  Phum_PHUM378020: NADH-Ubiquinone oxidoreductase 15KDa subunit [K03938]
  Phum_PHUM137150: NADH-ubiquinone oxidoreductase 13 kDa-A subunit, putative [K03939]
  Phum_PHUM075910: NADH-Ubiquinone oxidoreductase B8 subunit [K03946]
  Phum_PHUM259570: NADH-ubiquinone oxidoreductase mlrq subunit, putative [K03948]
  Phum_PHUM387420: NADH-Ubiquinone oxidoreductase 13KDa-B subunit [K03949]
  Phum_PHUM387880: NADH dehydrogenase, putative [K03949]
  Phum_PHUM300850: NADH-Ubiquinone oxidoreductase B14 subunit [K03950]
  Phum_PHUM458950: NADH-Ubiquinone oxidoreductase B14.5A subunit [K03951]
  Phum_PHUM370840: NADH-Ubiquinone oxidoreductase 19KDa subunit [K03952]
  Phum_PHUM055340: NADH-ubiquinone oxidoreductase 40 kDa subunit, putative [K03953]
  Phum_PHUM584090: NADH-Ubiquinone oxidoreductase 42KDa subunit [K03954]
  Phum_PHUM011780: acyl carrier protein, putative [K03955]
  Phum_PHUM456140: NADH-Ubiquinone oxidoreductase B12 subunit [K03959]
  Phum_PHUM252370: NADH-Ubiquinone oxidoreductase SGDH subunit [K03961]
  Phum_PHUM387430: NADH-Ubiquinone oxidoreductase B17 subunit [K03962]
  Phum_PHUM338370: NADH-Ubiquinone oxidoreductase ASHI subunit [K03964]
  Phum_PHUM327770: NADH-Ubiquinone oxidoreductase PDSW subunit [K03966]
  Phum_PHUM351570: NADH-ubiquinone oxidoreductase subunit B14.5B, putative [K03968]
  Phum_PHUM387860: gpi-anchor transamidase, putative [K05290]
  Phum_PHUM466640: GPI transamidase component PIG-S, putative [K05291]
  Phum_PHUM375070: GPI transamidase component PIG-T precursor, putative [K05292]
  Phum_PHUM523580: GPI transamidase component PIG-U, putative [K05293]
  Phum_PHUM268810: Cytochrome c, putative [K08738]
  Phum_PHUM483620: Cytochrome c, putative [K08738]
  Phum_PHUM176680: hypothetical protein [K11351]
  Phum_PHUM129490: NADH-ubiquinone oxidoreductase subunit B17.2, putative [K11352]
  Phum_PHUM422040: NADH-Ubiquinone oxidoreductase B16.6 subunit [K11353]
  Phum_PHUM193900: cytochrome P450, putative [K14939]
  Phum_PHUM458710: cytochrome P450, putative [K14939]
  Phum_PHUM258260: 6-phosphofructo-2-kinase/fructose-2,6-bisphosphatase short form, putative [K19029; EC 2.7.1.105, 3.1.3.46]
  Phum_PHUM258570: Aromatic-L-amino-acid decarboxylase, putative [K22329; EC 4.1.1.25]
  Phum_PHUM515460: Aromatic-L-amino-acid decarboxylase, putative [K22329; EC 4.1.1.25]

This pathway is Metabolic pathways - Pediculus humanus corporis (human body louse).
KEGG pathway phu01100

Modules complete in this genome:
  Serine biosynthesis, glycerate-3P => serine (M00020)
  GABA (gamma-Aminobutyrate) shunt (M00027)
  C10-C20 isoprenoid biosynthesis, non-plant eukaryotes (M00367)
  Methionine degradation (M00035)
  Ubiquinone biosynthesis, eukaryotes, 4-hydroxybenzoate + polyprenyl-PP => ubiquinone (M00128)
  Pyrimidine degradation, uracil => beta-alanine, thymine => 3-aminoisobutanoate (M00046)
  De novo purine biosynthesis, PRPP + glutamine => IMP (M00048)
  Adenine ribonucleotide biosynthesis, IMP => ADP,ATP (M00049)
  Guanine ribonucleotide biosynthesis, IMP => GDP,GTP (M00050)
  Pyrimidine ribonucleotide biosynthesis, UMP => UDP/UTP,CDP/CTP (M00052)
  Inositol phosphate metabolism, PI=> PIP2 => Ins(1,4,5)P3 => Ins(1,3,4,5)P4 (M00130)
  Polyamine biosynthesis, arginine => ornithine => putrescine (M00134)
  Lysine degradation, lysine => saccharopine => acetoacetyl-CoA (M00032)
  Deoxyribonucleotide biosynthesis, ADP/GDP/CDP/UDP => dATP/dGTP/dCTP/dUTP (M00053)
  Leucine degradation, leucine => acetoacetate + acetyl-CoA (M00036)
  beta-Oxidation, acyl-CoA synthesis (M00086)
  C1-unit interconversion, eukaryotes (M00141)
  N-glycan precursor biosynthesis (M00055)
  Glycosaminoglycan biosynthesis, linkage tetrasaccharide (M00057)
  Glycosaminoglycan biosynthesis, chondroitin sulfate backbone (M00058)
  Glycosaminoglycan biosynthesis, heparan sulfate backbone (M00059)
  Cysteine biosynthesis, homocysteine + serine => cysteine (M00338)
  Tyrosine degradation, tyrosine => homogentisate (M00044)
  NADH dehydrogenase (ubiquinone) Fe-S protein/flavoprotein complex, mitochondria (M00143)
  Succinate dehydrogenase (ubiquinone) (M00148)
  Citrate cycle, first carbon oxidation, oxaloacetate => 2-oxoglutarate (M00010)
  Citrate cycle, second carbon oxidation, 2-oxoglutarate => oxaloacetate (M00011)
  Glycolysis, core module involving three-carbon compounds (M00002)
  Gluconeogenesis, oxaloacetate => fructose-6P (M00003)
  PRPP biosynthesis, ribose-5P => PRPP (M00005)
  Glycolysis (Embden-Meyerhof pathway), glucose => pyruvate (M00001)
  Glutathione biosynthesis, glutamate => glutathione (M00118)
  Fatty acid elongation in endoplasmic reticulum (M00415)
  Pentose phosphate pathway, non-oxidative phase, fructose-6P => ribose-5P (M00007)
  Citrate cycle (TCA cycle, Krebs cycle) (M00009)
  Glucuronate pathway (uronate pathway) (M00014)
  Proline biosynthesis, glutamate => proline (M00015)
  Coenzyme A biosynthesis, pantothenate => CoA (M00120)
  C5 isoprenoid biosynthesis, mevalonate pathway (M00095)
  Acylglycerol degradation (M00098)
  Sphingosine biosynthesis (M00099)
  Sphingosine degradation (M00100)
  UDP-Glc biosynthesis, Glc => UDP-Glc (M00549)
  Glycine cleavage system (M00621)
  Galactose degradation, Leloir pathway, galactose => alpha-D-glucose-1P (M00632)
  UDP-Gal biosynthesis, Gal => UDP-Gal (M00554)
  N-glycosylation by oligosaccharyltransferase (M00072)
  N-glycan precursor trimming (M00073)
  Dermatan sulfate degradation (M00076)
  V-type ATPase, eukaryotes (M00160)
  Heparan sulfate degradation (M00078)
  Fatty acid biosynthesis, initiation (M00082)
  Fatty acid biosynthesis, elongation (M00083)
  Pyruvate oxidation, pyruvate => acetyl-CoA (M00307)
  Fatty acid elongation in mitochondria (M00085)
  beta-Oxidation (M00087)
  Triacylglycerol biosynthesis (M00089)
  Phosphatidylcholine (PC) biosynthesis, choline => PC (M00090)
  Phosphatidylethanolamine (PE) biosynthesis, ethanolamine => PE (M00092)
  Ceramide biosynthesis (M00094)
  beta-Oxidation, peroxisome, VLCFA (M00861)
  Heme biosynthesis, animals and fungi, glycine => heme (M00868)
  Tetrahydrobiopterin biosynthesis, GTP => BH4 (M00842)
  Glycogen degradation, glycogen => glucose-6P (M00855)
  Lipoic acid biosynthesis, eukaryotes, octanoyl-ACP => dihydrolipoyl-H (M00882)
  Lipoic acid biosynthesis, animals and bacteria, octanoyl-ACP => dihydrolipoyl-H => dihydrolipoyl-E2 (M00883)
  Molybdenum cofactor biosynthesis, GTP => molybdenum cofactor (M00880)
  UDP-GlcNAc biosynthesis, eukaryotes, Fru-6P => UDP-GlcNAc (M00892)
  Proline degradation, proline => glutamate (M00970)
  Proline metabolism (M00972)
  Guanine ribonucleotide degradation, GMP => Urate (M00959)
  Adenine ribonucleotide degradation, AMP => Urate (M00958)
  GDP-L-Fuc biosynthesis, GDP-Man => GDP-L-Fuc (M01016)
  GPI-anchor remodeling (M00983)
  Molting hormone biosynthesis, insects, 2,22,25-trideoxyecdysone => ecdysone => 20-hydroxyecdysone (M01013)
  UDP-GlcNAc biosynthesis, GlcNAc => UDP-GlcNAc (M01003)
  GDP-Man biosynthesis, Man => GDP-Man (M01015)
  GDP-Man biosynthesis, Fru-6P => GDP-Man (M01000)

Related pathways:
  Glycolysis / Gluconeogenesis; Citrate cycle (TCA cycle); Pentose phosphate pathway; Pentose and glucuronate interconversions; Fructose and mannose metabolism; Galactose metabolism; Ascorbate and aldarate metabolism; Fatty acid biosynthesis; Fatty acid elongation; Fatty acid degradation; Steroid biosynthesis; Ubiquinone and other terpenoid-quinone biosynthesis; Oxidative phosphorylation; Arginine biosynthesis; Purine metabolism; Caffeine metabolism; Pyrimidine metabolism; Alanine, aspartate and glutamate metabolism; Glycine, serine and threonine metabolism; Cysteine and methionine metabolism; Valine, leucine and isoleucine degradation; Valine, leucine and isoleucine biosynthesis; Lysine degradation; Arginine and proline metabolism; Histidine metabolism; Tyrosine metabolism; Phenylalanine metabolism; Tryptophan metabolism; Phenylalanine, tyrosine and tryptophan biosynthesis; beta-Alanine metabolism; Taurine and hypotaurine metabolism; Phosphonate and phosphinate metabolism; Selenocompound metabolism; Glutathione metabolism; Starch and sucrose metabolism; N-Glycan biosynthesis; Other glycan degradation; Mucin type O-glycan biosynthesis; Various types of N-glycan biosynthesis; Other types of O-glycan biosynthesis; Mannose type O-glycan biosynthesis; Amino sugar and nucleotide sugar metabolism; Glycosaminoglycan degradation; Glycosaminoglycan biosynthesis - chondroitin sulfate / dermatan sulfate; Glycosaminoglycan biosynthesis - heparan sulfate / heparin; Biosynthesis of various nucleotide sugars; Glycerolipid metabolism; Inositol phosphate metabolism; Glycosylphosphatidylinositol (GPI)-anchor biosynthesis; Glycerophospholipid metabolism; Ether lipid metabolism; Arachidonic acid metabolism; alpha-Linolenic acid metabolism; Sphingolipid metabolism; Glycosphingolipid biosynthesis - lacto and neolacto series; Glycosphingolipid biosynthesis - globo and isoglobo series; Glycosphingolipid biosynthesis - ganglio series; Pyruvate metabolism; Glyoxylate and dicarboxylate metabolism; Propanoate metabolism; Butanoate metabolism; One carbon pool by folate; Thiamine metabolism; Riboflavin metabolism; Vitamin B6 metabolism; Nicotinate and nicotinamide metabolism; Pantothenate and CoA biosynthesis; Biotin metabolism; Lipoic acid metabolism; Folate biosynthesis; Retinol metabolism; Porphyrin metabolism; Terpenoid backbone biosynthesis; Nitrogen metabolism; Sulfur metabolism; Metabolism of xenobiotics by cytochrome P450; Insect hormone biosynthesis; Drug metabolism - cytochrome P450; Drug metabolism - other enzymes; Biosynthesis of unsaturated fatty acids
